EMBL GEMs Tannerella forsythia 92A2: Membrane Metabolism
Organism: Tannerella forsythia 92A2
9 reactions.
The model file names no subsystems; reactions are grouped by the subsystem or pathway that their identifiers have in BiGG, VMH, KEGG or MetaCyc, so a group may be only a fragment of its pathway.

reaction | equation | compartment | EC | gene rule | PMID
FASm220 | 3 H+ + (S)-Methylmalonyl-CoA + 2 NADPH + Arachidic acid -> CO2 + CoA + H2O + 2 NADP+ + Methyl behenic acid | cytosol | - | - | -
FASm240 | 3 H+ + (S)-Methylmalonyl-CoA + 2 NADPH + Methyl behenic acid -> CO2 + CoA + H2O + 2 NADP+ + Dimethyl lignoceric acid | cytosol | - | - | -
FASm260 | 3 H+ + (S)-Methylmalonyl-CoA + 2 NADPH + Dimethyl lignoceric acid -> CO2 + CoA + H2O + 2 NADP+ + Tri-methyl hexacosanoate | cytosol | - | - | -
FASm280 | 3 H+ + (S)-Methylmalonyl-CoA + 2 NADPH + Tri-methyl hexacosanoate -> CO2 + CoA + H2O + 2 NADP+ + Tetra-methyl octacosanoate | cytosol | - | - | -
PDIMAS | 2 H+ + 2 Tetra-methyl octacosanoate + Phthiocerol A -> 2 H2O + Phthiocerol dimycocerosate A (Mtb) | cytosol | - | - | -
PREPTHS | 14 H+ + 2 Malonyl-CoA + 2 (S)-Methylmalonyl-CoA + 10 NADPH + Eicosanoyl-ACP (n-C20:0) -> 2 CO2 + 4 CoA + 5 H2O + 10 NADP+ + Phthiocerol precursor bound ACP | cytosol | - | - | -
PREPHACPH | H2O + Phthiocerol precursor bound ACP -> Acyl carrier protein + H+ + Phthiocerol precursor | cytosol | - | - | -
PHTHDLS | H+ + Phthiocerol precursor -> CO2 + Phthiodolone | cytosol | - | - | -
PHTHS | S-Adenosyl-L-methionine + NADPH + Phthiodolone -> S-Adenosyl-L-homocysteine + NADP+ + Phthiocerol A | cytosol | - | - | -